SRR9220552.asm1 (Gibbons-Lab/2021_microbiome_course_data): genome-scale metabolic model of an organism or community that the file does not name
File SRR9220552.asm1.xml.gz in the GitHub repository Gibbons-Lab/2021_microbiome_course_data.
Description: This model was built with CarveMe version 1.5.1

The model has 2182 reactions, 1413 metabolites and 547 genes. Metabolites by compartment: cytosol 941, extracellular space 243, periplasm 229.
The model file names no subsystems; reactions are grouped by the subsystem or pathway that their identifiers have in BiGG, VMH, KEGG or MetaCyc, so a group may be only a fragment of its pathway.

Subsystems (reactions, genes):
- Exchange and demand reactions: 242, 0
- Transport, Inner Membrane: 198, 95
- Transport: 162, 127
- Cofactor and Prosthetic Group Biosynthesis: 97, 69
- Alternate Carbon Metabolism: 94, 71
- Nucleotide Salvage Pathway: 93, 43
- Glycerophospholipid metabolism: 88, 8
- PHAs Metabolism: 82, 2
- Transport, Outer Membrane Porin: 78, 1
- Fatty Acid Metabolism: 59, 12
- Cell Envelope Biosynthesis: 48, 25
- Transport, extracellular: 47, 27
- Inorganic Ion Transport and Metabolism: 44, 36
- Reactions with no subsystem: 43, 28
- Amino Acid Metabolism: 41, 24
- Membrane Lipid Metabolism: 34, 5
- Arginine and proline metabolism: 30, 20
- Purine and Pyrimidine Biosynthesis: 29, 31
- Methionine Metabolism: 27, 15
- Glycolysis / Gluconeogenesis: 25, 27
- Transport, Outer Membrane: 23, 0
- Murein Recycling: 22, 9
- Tyrosine, Tryptophan, and Phenylalanine Metabolism: 20, 24
- Valine, leucine, and isoleucine metabolism: 19, 16
- Amino acids and related molecules: 17, 11
- Threonine and Lysine Metabolism: 16, 21
- Cofactor and Prosthetic Group Metabolism: 16, 16
- Nucleotide Metabolism: 15, 12
- Pentose phosphate pathway: 14, 13
- Cysteine Metabolism: 13, 14
- Butanoate metabolism: 13, 10
- Histidine metabolism: 13, 11
- Pyruvate metabolism: 12, 13
- Citric Acid Cycle: 12, 14
- ATP-driven transport: 12, 14
- Alternate Carbon and Nitrogen source, Amines and Polyamines Metabolism: 12, 2
- Starch and sucrose metabolism: 12, 11
- Folate Metabolism: 12, 11
- Purine metabolism: 11, 8
- Glycine and Serine Metabolism: 11, 15
- Oxidative Phosphorylation: 11, 15
- Xenobiotic tolerance: 10, 1
- Polyprenyl Metabolism: 8, 3
- Metabolite Repair: 8, 2
- Alternate Carbon, Levulinate Metabolism: 7, 1
- Carbohydrates and related molecules: 7, 5
- Glycine, serine and threonine metabolism: 7, 6
- Fatty acid activation: 7, 6
- Lipid Metabolism: 7, 3
- Glutamate metabolism: 7, 13
- Pentose and glucuronate interconversions: 6, 2
- Murein Biosynthesis: 6, 4
- Transport of unknown mechanism: 6, 0
- Nitrogen metabolism: 6, 4
- Secondary transporters: 6, 3
- Iron uptake and metabolism: 6, 2
- Vitamins and Cofactor Biosynthesis: 6, 2
- Transport, ABC system: 5, 11
- Fructose and mannose metabolism: 5, 3
- Thiamine metabolism: 5, 4
- Alanine and Aspartate Metabolism: 5, 10
- Pyrimidine metabolism: 5, 3
- Folate biosynthesis: 5, 3
- Valine, leucine and isoleucine degradation: 5, 3
- Aromatic Compounds Degradation, B Ketoadipate pathway: 4, 1
- Lysine metabolism: 4, 3
- Redox Metabolism: 4, 5
- Methylglyoxal Metabolism: 4, 6
- Aromatic Compound degradation: 4, 3
- Glyoxylate and dicarboxylate metabolism: 4, 3
- Glyoxylate Metabolism: 4, 3
- Sterol Biosynthesis: 4, 1
- Lipids: 4, 2
- Fatty acid synthesis: 4, 1
- Xylan Metabolism: 4, 2
- Central Metabolism: 3, 3
- Energy Production and Conversion: 3, 1
- Amino acid metabolism: Valine, Leucine and Isoleucine biosynthesis: 3, 3
- Purine metabolism (De novo): 3, 4
- Sulfur metabolism: 3, 0
- Transport, solvent extrusion: 3, 2
- Fatty Acid Degradation: 3, 7
- PEP-dependent transporter: 3, 2
- Galactose metabolism: 3, 2
- Inositol phosphate metabolism: 3, 2
- Anaplerotic Reactions: 3, 4
- Nucleotides and nucleic acids: 3, 2
- Cell Wall/Membrane/Envelope Metabolism: 3, 2
- Ubiquinone and other terpenoid-quinone biosynthesis: 2, 0
- Benzoate degradation: 2, 1
- Selenoamino acid metabolism: 2, 2
- Lysine biosynthesis: 2, 2
- Stickland Reaction: 2, 2
- Other Amino Acid Metabolism: 2, 3
- One carbon pool by folate: 2, 2
- NAD Metabolism: 2, 2
- Cholesterol metabolism: 2, 2
- Lysine degradation: 2, 0
- Glucan Metabolism: 2, 2
- Mannan Metabolism: 2, 0
- Terpenoid backbone biosynthesis: 2, 1
- Channel-type facilitator: 2, 1
- Biomass and maintenance functions: 2, 1
- TCA cycle: 2, 3
- Inorganic polyphosphates metabolism: 2, 1
- Pantothenate and CoA biosynthesis: 1, 0
- Aminosugars metabolism: 1, 1
- Riboflavin metabolism: 1, 2
- Alternate Carbon, Butanediol Metabolism: 1, 1
- Nucleotides: 1, 1
- Coenzymes and prosthetic groups: 1, 1
- Amino acid metabolism: Cysteine and Methionine metabolism: 1, 2
- IMP Biosynthesis: 1, 2
- Glycerolipid metabolism: 1, 3
- Phenylalanine, tyrosine and tryptophan biosynthesis: 1, 2
- Cofactor and Prosthetic Group Biosynthesis, Pantothenate and CoA Biosynthesis: 1, 1
- Alanine, aspartate and glutamate metabolism: 1, 1
- Cell Envelope Biosynthesis, Cellulose Metabolism: 1, 1
- Other function: 1, 1
- Carbon metabolism: 1, 0
- Heavy Metal Tolerance: 1, 1
- Membrane bioenergetics: 1, 1
- Alternate Carbon and Nitrogen source, D Amino acids Metabolism: 1, 0
- Pyrimidine catabolism: 1, 1
- Methionine Salvage: 1, 0
- Alternate Carbon, Ascorbate and Aldarate Metabolism: 1, 0
- Glutathione metabolism: 1, 1
- Hydrogen production: 1, 0
- Phenylacetyl-CoA pathway: 1, 1
- Sulfite metabolism: 1, 0
- Citrate cycle (TCA cycle): 1, 1
- Fatty acid elongation: 1, 1
- L-alpha-aminoadipic acid (L-AAA) biosynthesis: 1, 0
- Laminarine Metabolism: 1, 2
- Alternate Carbon: 1, 1
- Cofactor biosynthesis: Folate biosynthesis: 1, 1
- Nicotinate and nicotinamide metabolism: 1, 1
- Other: 1, 0
- Nitrite metabolism: 1, 1
- ORN transport: 1, 1
- Glycolysis: 1, 0
- Phenylalanine metabolism: 1, 0
- Aromatic Compounds Degradation, Phenylacetyl CoA Catabolom: 1, 0
- Pyruvate metabolism/TCA Reactions: 1, 1
- Calvin cycle/Pentose phosphate pathway: 1, 1
- Propanoate metabolism: 1, 2
- CoA Biosynthesis: 1, 1
- Translation: 1, 2
- Pyridoxine Metabolism: 1, 0
- Vitamin B6 metabolism: 1, 1
- Raffinose Metabolism: 1, 1
- Alternate Carbon source: 1, 1
- Oxidoreduction of electron transfer metabolites: 1, 1
- Phosphate and sulfur: 1, 0
- Thiamin Biosynthesis: 1, 1
- Tryptophan metabolism: 1, 4
- Aminosugar metabolism: 1, 1
- Peptidoglycan Metabolism: 1, 1

Biomass reaction Biomass reaction: 0.000223 10-Formyltetrahydrofolate + 0.513689 L-Alanine + 0.000223 S-Adenosyl-L-methionine + 0.295792 L-Arginine + 0.241055 L-Asparagine + 0.241055 L-Aspartate + 54.1248 ATP + 0.005205 Calcium + 0.005205 Chloride + 0.000576 Coenzyme A + 0.0001 Co2+ + 0.133508 CTP + 0.000709 Copper + 0.09158 L-Cysteine + 0.026166 DATP + 0.027017 DCTP + 0.027017 DGTP + 0.026166 DTTP + 0.000223 Flavin adenine dinucleotide oxidized + 0.006715 Fe2+ + 0.007808 Iron (Fe3+) + 0.26316 L-Glutamine + 0.26316 L-Glutamate + 0.612638 Glycine + 0.215096 GTP + 48.6015 H2O + 0.094738 L-Histidine + 0.290529 L-Isoleucine + 0.195193 Potassium + 0.450531 L-Leucine + 0.343161 L-Lysine + 0.153686 L-Methionine + 0.008675 Magnesium + 0.000223 5,10-Methylenetetrahydrofolate + 0.000691 Manganese + 0.0001 Menaquinol 8 + 0.001831 Nicotinamide adenine dinucleotide + 0.000447 Nicotinamide adenine dinucleotide phosphate + 0.185265 L-Phenylalanine + 0.221055 L-Proline + 0.000223 Pyridoxal 5'-phosphate + 0.000223 Riboflavin C17H20N4O6 + 0.215792 L-Serine + 0.004338 Sulfate + 0.000223 5,6,7,8-Tetrahydrofolate + 0.000223 Thiamine diphosphate + 0.253687 L-Threonine + 0.056843 L-Tryptophan + 0.137896 L-Tyrosine + 0.1 Undecaprenyl-diphospho-N-acetylmuramoyl-(N-acetylglucosamine)-L-ala-D-glu-meso-2,6-diaminopimeloyl-D-ala-D-ala + 0.144104 UTP + 0.423162 L-Valine + 0.000341 Zinc => 53.95 ADP + 53.95 H+ + 53.9457 Phosphate + 0.773903 Diphosphate